One subsystem of metaCycRxns (SysBioChalmers/RAVEN), a genome-scale metabolic model of an organism or community that the file does not name: 5 reactions.

1. RXN-17038
   calonectrin + O2 + Red-NADPH-Hemoprotein-Reductases -> 3,15-diacetoxyscirpenol + Flavin + H2O
   Evidence: PMID 22069741

2. 3,15-diacetoxyscirpenol acetyltransferase
   Acetyl-CoA + 3,15-diacetoxyscirpenol -> CoA + 3,4,15-triacetoxyscirpenol
   Evidence: PMID 22069741

3. RXN-17040
   3,4,15-triacetoxyscirpenol + O2 + Red-NADPH-Hemoprotein-Reductases -> 3-acetylneosolaniol + Flavin + H2O
   Evidence: PMID 22069741

4. 3-acetylneosolaniol acyltransferase
   3-acetylneosolaniol + Isovaleryl-CoA -> CoA + 3-acetyl T-2
   Evidence: PMID 22069741

5. 3-acetyl T-2 toxin esterase
   3-acetyl T-2 + H2O -> Acetate + 3'-hydroxy T-2 + H+
   Evidence: PMID 22069741

Subsystem: T-2 toxin biosynthesis